A KEGG organism pathway
Organism: Lactiplantibacillus plantarum WCFS1 (Prokaryotes > Bacteria > Bacilli > Lactiplantibacillus)
The steps and any description are KEGG's general ones. This genome's genes are matched to them by orthology.

Reactions:
* 1-Acyl-sn-glycerol 3-phosphate => Phosphatidate. Phosphatidate + CoA <=> 1-Acyl-sn-glycerol 3-phosphate + Acyl-CoA (R02241, EC 2.3.1.51). Catalysed by 1-acyl-sn-glycerol-3-phosphate acyltransferase: plsC (lp_2060).
* Glycerol => sn-Glycerol 3-phosphate. ATP + Glycerol <=> ADP + sn-Glycerol 3-phosphate (R00847, EC 2.7.1.30). Catalysed by glycerol kinase: glpK (lp_0370), gykA (lp_0834).
* Acyl phosphate + sn-Glycerol 3-phosphate => 1-Acyl-sn-glycerol 3-phosphate. Acyl phosphate + sn-Glycerol 3-phosphate <=> 1-Acyl-sn-glycerol 3-phosphate + Orthophosphate (R12241, EC 2.3.1.275). Catalysed by acyl phosphate:glycerol-3-phosphate acyltransferase: lp_1842.
* 1,2-Diacyl-sn-glycerol => Phosphatidate. ATP + 1,2-Diacyl-sn-glycerol <=> ADP + Phosphatidate (R02240, EC 2.7.1.107). Catalysed by diacylglycerol kinase (ATP): lp_1150.
* Diglucosyldiacylglycerol => Glycerophosphoglycoglycerolipid. Phosphatidylglycerol + Diglucosyldiacylglycerol <=> 1,2-Diacyl-sn-glycerol + Glycerophosphoglycoglycerolipid (R05081, EC 2.7.8.20). Catalysed by lipoteichoic acid synthase: lp_1283, lp_2580.
* Digalactosyl-diacylglycerol => 1,2-Diacyl-3-beta-D-galactosyl-sn-glycerol. Digalactosyl-diacylglycerol + H2O <=> 1,2-Diacyl-3-beta-D-galactosyl-sn-glycerol + D-Galactose (R04470, EC 3.2.1.22). Catalysed by alpha-galactosidase: melA (lp_3485).
* 1,2-Diacyl-sn-glycerol => 1,2-Diacyl-3-alpha-D-glucosyl-sn-glycerol. UDP-glucose + 1,2-Diacyl-sn-glycerol <=> UDP + 1,2-Diacyl-3-alpha-D-glucosyl-sn-glycerol (R10850, EC 2.4.1.337). Catalysed by 1,2-diacylglycerol 3-alpha-glucosyltransferase: lp_1275.
* alpha-Kojibiosyldiacylglycerol => Glycerophosphoglycoglycerolipid. Phosphatidylglycerol + alpha-Kojibiosyldiacylglycerol <=> 1,2-Diacyl-sn-glycerol + Glycerophosphoglycoglycerolipid (R10849, EC 2.7.8.20). Catalysed by lipoteichoic acid synthase: lp_1283, lp_2580.
* Glycerone => Glycerone phosphate. ATP + Glycerone <=> ADP + Glycerone phosphate (R01011, EC 2.7.1.29). Catalysed by triose/dihydroxyacetone kinase / FAD-AMP lyase (cyclizing): dak1A (lp_0166).
* Glycerone => Glycerone phosphate. Phosphoenolpyruvate + Glycerone <=> Pyruvate + Glycerone phosphate (R01012, EC 2.7.1.121). Catalysed by phosphoenolpyruvate---glycerone phosphotransferase subunit DhaK: dak1B (lp_0168); phosphoenolpyruvate---glycerone phosphotransferase subunit DhaL: dak2 (lp_0169); phosphoenolpyruvate---glycerone phosphotransferase subunit DhaM: dak3 (lp_0170).
* D-Glycerate => 2-Phospho-D-glycerate. D-Glycerate + ATP <=> 2-Phospho-D-glycerate + ADP (R08572, EC 2.7.1.165). Catalysed by glycerate 2-kinase: glyK (lp_3266).
* 3-Hydroxypropanal => Propane-1,3-diol. Propane-1,3-diol + NAD+ <=> 3-Hydroxypropanal + NADH + H+ (R03119, EC 1.1.1.202). Catalysed by 1,3-propanediol dehydrogenase: dhaT (lp_3051).
* Acyl-[acyl-carrier protein] => Acyl phosphate. Acyl-[acyl-carrier protein] + Orthophosphate <=> Acyl phosphate + Acyl-carrier protein (R12240, EC 2.3.1.274). Catalysed by phosphate acyltransferase: plsX (lp_1628).

The pathway described above: Glycerolipid metabolism - Lactiplantibacillus plantarum WCFS1
KEGG pathway lpl00561
Class: Metabolism > Lipid metabolism
